Fatty acid biosynthesis in Lactiplantibacillus plantarum
Subsystem of Lactobacillus plantarum strain Nizo2889 (Tjmoutinho/Lactobacillus), a genome-scale metabolic model of Lactiplantibacillus plantarum. It holds 18 reactions and 5 genes.
The model file names no subsystems; reactions are grouped by the subsystem or pathway that their identifiers have in BiGG, VMH, KEGG or MetaCyc, so a group may be only a fragment of its pathway.

1. Dodecanoyl-[acyl-carrier protein]:malonyl-CoA C-acyltransferase(decarboxylating, oxoacyl- and enoyl-reducing), EC 1.3.1.9, 2.3.1.86
   NADH + 2 H+ + (2E)-Dodecenoyl-[acp] => NAD + Dodecanoyl-ACP  (cytosol)
   Genes: 1590_._221_._peg_._2129

2. dodecanoyl-[acyl-carrier-protein]:malonyl-[acyl-carrier-protein] C-acyltransferase (decarboxylating), EC 2.3.1.179, 2.3.1.180, 2.3.1.41
   Dodecanoyl-ACP + Malonyl-acyl-carrierprotein- => CO2 + 3-oxotetradecanoyl-acp + ACP  (cytosol)
   Genes: (1590_._221_._peg_._2119 or 1590_._221_._peg_._2824) and 1590_._221_._peg_._2123

3. [Acyl-carrier-protein] acetyltransferase
   CoA + H+ + hexadecanoyl-acp <=> Palmitoyl-CoA + ACP  (cytosol)
   Genes: 1590_._221_._peg_._2121

4. Malonyl-CoA:[acyl-carrier-protein] S-malonyltransferase, EC 2.3.1.39, 2.3.1.85, 2.3.1.86
   H+ + Malonyl-CoA + ACP <=> CoA + Malonyl-acyl-carrierprotein-  (cytosol)
   Genes: 1590_._221_._peg_._2121

5. butyryl-[acyl-carrier protein]:malonyl-[acyl-carrier-protein] C-acyltransferase (decarboxylating), EC 2.3.1.179, 2.3.1.180, 2.3.1.41
   Butyryl-ACP + Malonyl-acyl-carrierprotein- => CO2 + 3-Oxohexanoyl-[acp] + ACP  (cytosol)
   Genes: (1590_._221_._peg_._2119 or 1590_._221_._peg_._2824) and 1590_._221_._peg_._2123

6. acetyl-CoA:[acyl-carrier-protein] S-acetyltransferase, EC 2.3.1.179, 2.3.1.180, 2.3.1.38
   Acetyl-CoA + ACP <=> CoA + Acetyl-ACP  (cytosol)
   Genes: (1590_._221_._peg_._2119 or 1590_._221_._peg_._2824) and 1590_._221_._peg_._2123

7. Acyl-[acyl-carrier-protein]:malonyl-[acyl-carrier-protein] C-acyltransferase (decarboxylating), EC 2.3.1.179, 2.3.1.180, 2.3.1.41
   Malonyl-acyl-carrierprotein- + Acetyl-ACP => CO2 + Acetoacetyl-ACP + ACP  (cytosol)
   Genes: (1590_._221_._peg_._2119 or 1590_._221_._peg_._2824) and 1590_._221_._peg_._2123

8. hexanoyl-[acyl-carrier protein]:malonyl-[acyl-carrier-protein] C-acyltransferase (decarboxylating), EC 2.3.1.179, 2.3.1.180, 2.3.1.41
   H+ + Hexanoyl-ACP + Malonyl-acyl-carrierprotein- => CO2 + 3-oxooctanoyl-acp + ACP  (cytosol)
   Genes: (1590_._221_._peg_._2119 or 1590_._221_._peg_._2824) and 1590_._221_._peg_._2123

9. Decanoyl-[acyl-carrier protein]:malonyl-[acyl-carrier-protein] C-acyltransferase (decarboxylating), EC 2.3.1.179, 2.3.1.180, 2.3.1.41
   Decanoyl-ACP + Malonyl-acyl-carrierprotein- => CO2 + 3-oxododecanoyl-acp + ACP  (cytosol)
   Genes: (1590_._221_._peg_._2119 or 1590_._221_._peg_._2824) and 1590_._221_._peg_._2123

10. Tetradecanoyl-[acyl-carrier protein]:malonyl-[acyl-carrier-protein] C-acyltransferase (decarboxylating), EC 2.3.1.179, 2.3.1.180, 2.3.1.41
   Myristoyl-ACP + Malonyl-acyl-carrierprotein- => CO2 + 3-oxohexadecanoyl-acp + ACP  (cytosol)
   Genes: (1590_._221_._peg_._2119 or 1590_._221_._peg_._2824) and 1590_._221_._peg_._2123

11. Octanoyl-[acyl-carrier protein]:malonyl-[acyl-carrier-protein] C-acyltransferase (decarboxylating), EC 2.3.1.179, 2.3.1.180, 2.3.1.41
   Octanoyl-ACP + Malonyl-acyl-carrierprotein- => CO2 + 3-oxodecanoyl-acp + ACP  (cytosol)
   Genes: (1590_._221_._peg_._2119 or 1590_._221_._peg_._2824) and 1590_._221_._peg_._2123

12. Decanoyl-[acyl-carrier protein]:malonyl-CoA C-acyltransferase(decarboxylating, oxoacyl- and enoyl-reducing), EC 1.3.1.9, 2.3.1.86
   NADH + 2 H+ + (2E)-Decenoyl-[acp] => NAD + Decanoyl-ACP  (cytosol)
   Genes: 1590_._221_._peg_._2129

13. Butyryl-[acyl-carrier protein]:malonyl-CoA C-acyltransferase(decarboxylating, oxoacyl- and enoyl-reducing), EC 1.3.1.9, 2.3.1.86
   NADH + 2 H+ + But-2-enoyl-[acyl-carrier protein] => NAD + Butyryl-ACP  (cytosol)
   Genes: 1590_._221_._peg_._2129

14. rxn07579, EC 1.3.1.-, 1.3.1.9
   NADH + H+ + (2E)-Octadecenoyl-[acp] <=> NAD + Stearoyl-[acyl-carrier protein]  (cytosol)
   Genes: 1590_._221_._peg_._2129

15. Octanoyl-[acyl-carrier protein]:malonyl-CoA C-acyltransferase(decarboxylating, oxoacyl- and enoyl-reducing), EC 1.3.1.9, 2.3.1.86
   NADH + H+ + (2E)-Octenoyl-[acp] => NAD + Octanoyl-ACP  (cytosol)
   Genes: 1590_._221_._peg_._2129

16. Hexadecanoyl-[acyl-carrier protein]:malonyl-CoA C-acyltransferase(decarboxylating, oxoacyl- and enoyl-reducing), EC 1.3.1.9, 2.3.1.86
   NADH + H+ + (2E)-Hexadecenoyl-[acp] => NAD + hexadecanoyl-acp  (cytosol)
   Genes: 1590_._221_._peg_._2129

17. Tetradecanoyl-[acyl-carrier protein]:malonyl-CoA C-acyltransferase(decarboxylating, oxoacyl- and enoyl-reducing), EC 1.3.1.9, 2.3.1.86
   NADH + 2 H+ + (2E)-Tetradecenoyl-[acp] => NAD + Myristoyl-ACP  (cytosol)
   Genes: 1590_._221_._peg_._2129

18. Hexanoyl-[acyl-carrier protein]:malonyl-CoA C-acyltransferase(decarboxylating, oxoacyl- and enoyl-reducing), EC 1.3.1.9, 2.3.1.86
   NADH + H+ + (2E)-Hexenoyl-[acp] => NAD + Hexanoyl-ACP  (cytosol)
   Genes: 1590_._221_._peg_._2129

Genes: 1590_._221_._peg_._2119, 1590_._221_._peg_._2824, 1590_._221_._peg_._2123, 1590_._221_._peg_._2129, 1590_._221_._peg_._2121